One subsystem of C_symbiosum (DriesClose/Validation-PaRMMoSaHN), a genome-scale metabolic model of an organism or community that the file does not name: 3 reactions and 29 genes.

reaction | equation | compartment | EC | gene rule | PMID
ATP phosphohydrolase (protein-secreting) | H2O + ATP → Phosphate + H+ + ADP | cytosol | 7.1.2.2, 3.6.3.14 | ((NOEMGP_14050 or NOEMGP_15090 or NOEMGP_17250) and (NOEMGP_17260 or NOEMGP_20690)) or NOEMGP_01070 or NOEMGP_04940 or NOEMGP_04945 or NOEMGP_05380 or NOEMGP_05385 or NOEMGP_06545 or NOEMGP_06730 or NOEMGP_08180 or NOEMGP_08330 or NOEMGP_09360 or NOEMGP_10235 or NOEMGP_11390 or NOEMGP_11760 or NOEMGP_11965 or NOEMGP_14830 or NOEMGP_15755 or NOEMGP_16685 or NOEMGP_17965 or NOEMGP_21585 | -
ABC-type manganese permease complex | H2O [cytosol] + ATP [cytosol] + Mn2+ [extracellular space] → Phosphate [cytosol] + H+ [cytosol] + ADP [cytosol] + Mn2+ [cytosol] | several | 3.6.3.35, 3.A.1.15.-, 7.2.2.c | NOEMGP_06055 or NOEMGP_06445 or NOEMGP_09715 or NOEMGP_15755 or NOEMGP_18965 | -
ATP phosphohydrolase (molybdate-importing) | H2O [cytosol] + ATP [cytosol] + Molybdate [extracellular space] → Phosphate [cytosol] + H+ [cytosol] + ADP [cytosol] + Molybdate [cytosol] | several | 3.6.3.29, 3.A.1.8.- | NOEMGP_08330 or NOEMGP_13585 or NOEMGP_15755 | -

Subsystem: molybdenum cofactor biosynthesis